One subsystem of SRR22360819_bin.12 (ParkinsonLab/Chicken_microbiome), a genome-scale metabolic model of an organism or community that the file does not name: 8 reactions and 2 genes.

- H+ + Octanoyl-ACP + Malonyl-acyl-carrierprotein- -> CO2 + 3-oxodecanoyl-acp + ACP in the cytosol. Octanoyl-[acyl-carrier protein]:malonyl-[acyl-carrier-protein] C-acyltransferase (decarboxylating) (EC 2.3.1.180), encoded by k141_4528_1442_501.
- H+ + Malonyl-acyl-carrierprotein- + Myristoyl-ACP -> CO2 + ACP + 3-oxohexadecanoyl-acp in the cytosol. Tetradecanoyl-[acyl-carrier protein]:malonyl-[acyl-carrier-protein] C-acyltransferase (decarboxylating) (EC 2.3.1.180), encoded by k141_4528_1442_501.
- H+ + Malonyl-acyl-carrierprotein- + Dodecanoyl-ACP -> CO2 + ACP + 3-oxotetradecanoyl-acp in the cytosol. dodecanoyl-[acyl-carrier-protein]:malonyl-[acyl-carrier-protein] C-acyltransferase (decarboxylating) (EC 2.3.1.180), encoded by k141_4528_1442_501.
- H+ + Malonyl-acyl-carrierprotein- + Butyryl-ACP -> CO2 + ACP + 3-Oxohexanoyl-[acp] in the cytosol. butyryl-[acyl-carrier protein]:malonyl-[acyl-carrier-protein] C-acyltransferase (decarboxylating) (EC 2.3.1.180), encoded by k141_4528_1442_501.
- H+ + Malonyl-acyl-carrierprotein- + Acetyl-ACP -> CO2 + ACP + Acetoacetyl-ACP in the cytosol. Acyl-[acyl-carrier-protein]:malonyl-[acyl-carrier-protein] C-acyltransferase (decarboxylating) (EC 2.3.1.180), encoded by k141_4528_1442_501.
- H+ + Malonyl-acyl-carrierprotein- + Decanoyl-ACP -> CO2 + ACP + 3-oxododecanoyl-acp in the cytosol. Decanoyl-[acyl-carrier protein]:malonyl-[acyl-carrier-protein] C-acyltransferase (decarboxylating) (EC 2.3.1.180), encoded by k141_4528_1442_501.
- H+ + Malonyl-acyl-carrierprotein- + Hexanoyl-ACP -> CO2 + ACP + 3-oxooctanoyl-acp in the cytosol. hexanoyl-[acyl-carrier protein]:malonyl-[acyl-carrier-protein] C-acyltransferase (decarboxylating) (EC 2.3.1.180), encoded by k141_4528_1442_501.
- H2O + Dodecanoyl-ACP -> H+ + ACP + ddca in the cytosol. Dodecanoyl-[acyl-carrier-protein] hydrolase (EC 3.1.2.21), encoded by k141_174783_1749_3812.

Genes: k141_4528_1442_501, k141_174783_1749_3812

Subsystem: stearate biosynthesis II (bacteria and plants)